Lysine biosynthesis in an organism or community that the file does not name
Subsystem of S17_minglc_871_04-11-2021 (andreas-wagner-uzh/community-assembly-2022), a genome-scale metabolic model of an organism or community that the file does not name. It holds 4 reactions.
The model file names no subsystems; reactions are grouped by the subsystem or pathway that their identifiers have in BiGG, VMH, KEGG or MetaCyc, so a group may be only a fragment of its pathway.

- 2-Oxoglutarate + L-2-Aminoadipate <-> L-Glutamate + 2-Oxoadipate in the cytosol. L-2-Aminoadipate:2-oxoglutarate aminotransferase, no gene assigned.
- H2O + NADP + Saccharopine <-> NADPH + L-Glutamate + H+ + Allysine in the cytosol. N6-(L-1,3-Dicarboxypropyl)-L-lysine:NADP+ oxidoreductase, no gene assigned.
- 2-Oxoglutarate + 26dap-LL <-> H2O + L-Glutamate + thdp in the cytosol. LL-2,6-diaminoheptanedioate:2-oxoglutarate aminotransferase, no gene assigned.
- L-2-Amino-6-oxopimelate <-> H2O + thdp in the cytosol. rxn03012, no gene assigned.